One subsystem of EMBL GEMs Alistipes ihumii AP11, a genome-scale metabolic model of Alistipes ihumii AP11: 18 reactions and 12 genes.
The model file names no subsystems; reactions are grouped by the subsystem or pathway that their identifiers have in BiGG, VMH, KEGG or MetaCyc, so a group may be only a fragment of its pathway.

reaction | equation | compartment | EC | gene rule | PMID
Murein D,D-endopeptidase (murein4px4px4p) (periplasm) | H2O + Three disacharide linked murein units (tetrapeptide crosslinked tetrapeptide (A2pm->D-ala) & tetrapeptide corsslinked tetrapeptide (A2pm->D-ala)) (middle of chain) -> Three disacharide linked murein units (tetrapeptide crosslinked tetrapeptide (A2pm->D-ala), one uncrosslinked tetrapaptide) (middle of chain) | periplasm | - | - | -
Murein lytic transglycosylase (murein4px4p4p) (periplasm) | Three disacharide linked murein units (tetrapeptide crosslinked tetrapeptide (A2pm->D-ala), one uncrosslinked tetrapaptide) (middle of chain) -> N-Acetyl-D-glucosamine(anhydrous)N-Acetylmuramyl-tetrapeptide + Two disacharide linked murein units, tetrapeptide corsslinked tetrapeptide (A2pm->D-ala) (middle of chain) | periplasm | - | NQ491_RS01175 or NQ491_RS05615 or NQ491_RS05250 | -
N-Acetyl-D-glucosamine(anhydrous)N-Acetylmuramyl-tetrapeptide amidase (periplasm) | N-Acetyl-D-glucosamine(anhydrous)N-Acetylmuramyl-tetrapeptide + H2O -> L-alanine-D-glutamate-meso-2,6-diaminoheptanedioate-D-alanine + N-Acetyl-D-glucosamine(anhydrous)N-Acetylmuramic acid | periplasm | - | WP_019244740.1 | -
Murein D,D-endopeptidase (murein4px4p) (periplasm) | H2O + Two disacharide linked murein units, tetrapeptide corsslinked tetrapeptide (A2pm->D-ala) (middle of chain) -> Two linked disacharide tetrapeptide murein units (uncrosslinked, middle of chain) | periplasm | - | - | -
Murein lytic transglycosylase (murein4p4p) (periplasm) | Two linked disacharide tetrapeptide murein units (uncrosslinked, middle of chain) -> 2 N-Acetyl-D-glucosamine(anhydrous)N-Acetylmuramyl-tetrapeptide | periplasm | - | NQ491_RS01175 or NQ491_RS05615 or NQ491_RS05250 | -
Murein L,D-endopeptidase (murein3px3p) (periplasm) | H2O + Two disacharide linked murein units, tripeptide crosslinked tripeptide (A2pm->A2pm) (middle of chain) -> Two linked disacharide tripeptide murein units (uncrosslinked, middle of chain) | periplasm | - | NQ491_RS03915 or WP_019244798.1 or NQ491_RS02625 or NQ491_RS02345 or sppA or NQ491_RS06855 | -
Murein lytic transglycosylase (murein3p3p) (periplasm) | Two linked disacharide tripeptide murein units (uncrosslinked, middle of chain) -> 2 N-Acetyl-D-glucosamine(anhydrous)N-Acetylmuramyl-tripeptide | periplasm | - | NQ491_RS01175 or NQ491_RS05615 or NQ491_RS05250 | -
N-Acetyl-D-glucosamine(anhydrous)N-Acetylmuramyl-tripeptide amidase (periplasm) | N-Acetyl-D-glucosamine(anhydrous)N-Acetylmuramyl-tripeptide + H2O -> L-alanine-D-glutamate-meso-2,6-diaminoheptanedioate + N-Acetyl-D-glucosamine(anhydrous)N-Acetylmuramic acid | periplasm | - | WP_019244740.1 | -
GlcNAc-anhMurNAc tripeptide transport in via proton symport (periplasm) | N-Acetyl-D-glucosamine(anhydrous)N-Acetylmuramyl-tripeptide [periplasm] + H+ [periplasm] -> N-Acetyl-D-glucosamine(anhydrous)N-Acetylmuramyl-tripeptide [cytosol] + H+ [cytosol] | several | - | - | -
N-Acetyl-D-glucosamine(anhydrous)N-Acetylmuramyl-tripeptide amidase | N-Acetyl-D-glucosamine(anhydrous)N-Acetylmuramyl-tripeptide + H2O -> L-alanine-D-glutamate-meso-2,6-diaminoheptanedioate + N-Acetyl-D-glucosamine(anhydrous)N-Acetylmuramic acid | cytosol | - | WP_019244740.1 | -
L-alanyl-gamma-D-glutamyl-meso-diaminopimelate hydrolase | L-alanine-D-glutamate-meso-2,6-diaminoheptanedioate + H2O -> Meso-2,6-Diaminoheptanedioate + L-alanine-D-glutamate | cytosol | - | - | -
L-alanyl-gamma-glutamate epimerase | L-alanine-D-glutamate <-> L-alanine-L-glutamate | cytosol | 5.1.1.20 | NQ491_RS10710 | -
L-alanyl-gamma-L-glutamate peptidase | L-alanine-L-glutamate + H2O -> L-Alanine + L-Glutamate | cytosol | 3.4.13.18 | NQ491_RS05050 | -
N-Acetyl-D-glucosamine(anhydrous)N-Acetylmuramyl beta -1,4-N-acetylglucosaminidase | N-Acetyl-D-glucosamine(anhydrous)N-Acetylmuramic acid + H2O -> N-Acetyl-D-glucosamine + 1,6-anhydrous-N-Acetylmuramate | cytosol | - | - | -
N-acetylglucosamine kinase | N-Acetyl-D-glucosamine + ATP -> N-Acetyl-D-glucosamine 6-phosphate + ADP + H+ | cytosol | 2.7.1.59 | - | -
1,6-anhydrous-N-Acetylmuramate kinase | 1,6-anhydrous-N-Acetylmuramate + ATP + H2O -> N-acetylmuramate 6-phosphate + ADP + H+ | cytosol | - | - | -
Murein L,D-endopeptidase (murein5px3p) (periplasm) | H2O + Two disacharide linked murein units, pentapeptide corsslinked tripeptide (A2pm->A2pm) (middle of chain) -> Two linked disacharide pentapeptide and tripeptide murein units (uncrosslinked, middle of chain) | periplasm | - | NQ491_RS03915 or WP_019244798.1 or NQ491_RS02625 or NQ491_RS02345 or sppA or NQ491_RS06855 | -
Murein lytic transglycosylase (murein4p3p) (periplasm) | Two linked disacharide tetrapeptide and tripeptide murein units (uncrosslinked, middle of chain) -> N-Acetyl-D-glucosamine(anhydrous)N-Acetylmuramyl-tripeptide + N-Acetyl-D-glucosamine(anhydrous)N-Acetylmuramyl-tetrapeptide | periplasm | - | NQ491_RS01175 or NQ491_RS05615 or NQ491_RS05250 | -

Subsystem: Murein Recycling